585538.3 (emmamglass/PATHGENN): Glutathione metabolism
Organism: Helicobacter pylori 83
9 reactions and 5 genes.
The model file names no subsystems; reactions are grouped by the subsystem or pathway that their identifiers have in BiGG, VMH, KEGG or MetaCyc, so a group may be only a fragment of its pathway.
Gene identifiers with a prefix, such as hpx:HMPREF0462_1129, appear to be sequence matches in KEGG and can belong to other species.

reaction | equation | compartment | EC | gene rule | PMID
rxn11997_c: (5-Glutamyl)-peptide:amino-acid 5-glutamyltransferase | R-S-Glutathione + H2O ⇌ R-S-Cysteinylglycine + L-Glutamate | cytosol | 2.3.2.2 | hpx:HMPREF0462_1129 | -
rxn33431_c: Glutathione Gamma-Glutamylaminopeptidase | H2O + GSH ⇌ L-Glutamate + Cys-Gly | cytosol | 2.3.2.2, 3.4.19.13 | hpx:HMPREF0462_1129 | -
rxn05952_c: Glutathione:L-Amino-Acid 5-Glutamyltransferase | GSH + L-Amino acid ⇌ (5-L-Glutamyl)-L-amino acid + Cys-Gly | cytosol | 2.3.2.2 | hpx:HMPREF0462_1129 | -
rxn32991_c: L-cysteinylglycine dipeptidase | H2O + Cys-Gly ⇌ Glycine + L-Cysteine | cytosol | 3.4.11.1, 3.4.11.2, 3.4.11.23 | hpx:HMPREF0462_0846 | -
rxn31689_c: Cytosol Aminopeptidase | H2O + R-S-Cysteinylglycine ⇌ R-S-Alanine + Glycine | cytosol | 3.4.11.1, 3.4.11.2, 3.4.11.23 | hpx:HMPREF0462_0846 | -
rxn12049_c: S-adenosylmethioninamine:cadaverine 3-aminopropyltransferase | Cadaverine + S-Adenosylmethioninamine ⇌ Aminopropylcadaverine + H+ + 5-Methylthioadenosine | cytosol | 2.5.1.16 | hpx:HMPREF0462_0574 | -
rxn33806_c: Isocitrate Dehydrogenase (Nadp+) | NADP + Isocitrate → NADPH + CO2 + 2-Oxoglutarate | cytosol | 1.1.1.42 | hpx:HMPREF0462_1375 | -
rxn01403_c: gamma-L-Glutamyl-L-cysteinyl-glycine:spermidine ligase (ADP-forming) | Spermidine + ATP + GSH → Glutathionylspermidine + ADP + Phosphate + H+ | cytosol | 6.3.1.8, 6.3.1.9 | gni:GNIT_0241 | -
rxn01404_c: gamma-L-Glutamyl-L-cysteinyl-glycine:spermidine amidase | H2O + Glutathionylspermidine ⇌ GSH + Spermidine | cytosol | 3.5.1.-, 3.5.1.78 | gni:GNIT_0241 | -